Glutamate metabolism in Pseudomonas stutzeri SLG510A3 8
Subsystem of AGORA2 Pseudomonas stutzeri SLG510A3 8, a genome-scale metabolic model of Pseudomonas stutzeri SLG510A3 8, version 2.01. It holds 10 reactions and 14 genes.
Reactions are grouped by the subsystem they have in other AGORA2 strains.

- D-Glutamate <=> L-glutamate in the cytoplasm. glutamate racemase (EC 5.1.1.3), encoded by Pseudomonas_stutzeri_SLG510A3_8__.RAST.CDS.3415.
- 4-Aminobutanoate + 2-Oxoglutarate <=> L-glutamate + Succinic semialdehyde in the cytoplasm. 4-aminobutyrate transaminase (EC 2.6.1.19), encoded by Pseudomonas_stutzeri_SLG510A3_8__.RAST.CDS.683.
- 2-Oxoglutarate + L-alanine <=> L-glutamate + Pyruvate in the cytoplasm. L-Alanine Transaminase (EC 2.6.1.2), no gene assigned.
- ATP + L-glutamate + Ammonium => ADP + L-glutamine + H+ + phosphate in the cytoplasm. Glutamine Synthetase (EC 6.3.1.2), encoded by Pseudomonas_stutzeri_SLG510A3_8__.RAST.CDS.66 or Pseudomonas_stutzeri_SLG510A3_8__.RAST.CDS.2428 or Pseudomonas_stutzeri_SLG510A3_8__.RAST.CDS.408.
- L-glutamine + H2O => L-glutamate + Ammonium in the cytoplasm. glutaminase (EC 1.4.1.13, 1.4.7.1, 3.5.1.2, 3.5.1.38, 4.3.3.6, 6.3.4.2, 6.3.5.2, 6.3.5.4, 6.3.5.5), encoded by Pseudomonas_stutzeri_SLG510A3_8__.RAST.CDS.271.
- L-glutamate + H2O + NAD+ => 2-Oxoglutarate + H+ + NADH + Ammonium in the cytoplasm. glutamate dehydrogenase (NAD) (EC 1.4.1.4), encoded by Pseudomonas_stutzeri_SLG510A3_8__.RAST.CDS.1794.
- L-glutamate + H2O + NADP+ <=> 2-Oxoglutarate + H+ + NADPH + Ammonium in the cytoplasm. glutamate dehydrogenase (NADP) (EC 1.4.1.4), encoded by Pseudomonas_stutzeri_SLG510A3_8__.RAST.CDS.921.
- 2 L-glutamate + NADP+ <=> 2-Oxoglutarate + L-glutamine + H+ + NADPH in the cytoplasm. L-Glutamate:NADP+ oxidoreductase (transaminating) (EC 1.4.1.13), encoded by (Pseudomonas_stutzeri_SLG510A3_8__.RAST.CDS.625 or Pseudomonas_stutzeri_SLG510A3_8__.RAST.CDS.3362 or Pseudomonas_stutzeri_SLG510A3_8__.RAST.CDS.3962 or Pseudomonas_stutzeri_SLG510A3_8__.RAST.CDS.1155) and Pseudomonas_stutzeri_SLG510A3_8__.RAST.CDS.626.
- 1-Pyrroline-5-carboxylate + 2 H2O + NAD+ => L-glutamate + H+ + NADH in the cytoplasm. 1-pyrroline-5-carboxylate dehydrogenase (EC 1.5.1.12), encoded by Pseudomonas_stutzeri_SLG510A3_8__.RAST.CDS.1235.
- L-Glutamate 5-semialdehyde + H2O + NAD+ => L-glutamate + 2 H+ + NADH in the cytoplasm. 1-pyrroline-5-carboxylate dehydrogenase (EC 1.5.1.12), encoded by Pseudomonas_stutzeri_SLG510A3_8__.RAST.CDS.1235.